Biosynthesis of unsaturated fatty acids in Saccharomyces cerevisiae
Subsystem of Saccharomyces cerevisiae_ActSeekN-O-2881.031673918169 (SandraCastilloPriego/CarveFungi), a genome-scale metabolic model of Saccharomyces cerevisiae. It holds 5 reactions.
The model file names no subsystems; reactions are grouped by the subsystem or pathway that their identifiers have in BiGG, VMH, KEGG or MetaCyc, so a group may be only a fragment of its pathway.

- 2 ferrocytochrome b5 + dioxygen + palmitoyl-CoA(4-) + 2 H+ -> 2 H2O + (9Z)-palmitoleoyl-CoA + 2 ferricytochrome b5 in the endoplasmic reticulum. acyl-CoA desaturase (1.14.19.1), no gene assigned.
- 2 ferrocytochrome b5 + dioxygen + stearoyl-CoA(4-) + 2 H+ -> 2 H2O + 2 ferricytochrome b5 + (9Z)-oleoyl-CoA in the endoplasmic reticulum. acyl-CoA desaturase (1.14.19.1), no gene assigned.
- 2 ferrocytochrome b5 + dioxygen + (9Z)-oleoyl-CoA + 2 H+ -> 2 ferricytochrome b5 + (9Z,12Z)-linoleoyl-CoA + 2 H2O in the endoplasmic reticulum. acyl-CoA desaturase (1.14.19.1), no gene assigned.
- 2 ferrocytochrome b5 + 2 H+ + (9Z,12Z)-linoleoyl-CoA + dioxygen -> 2 ferricytochrome b5 + 2 H2O + (9Z,12Z,15Z)-alpha-linolenoyl-CoA in the endoplasmic reticulum. acyl-CoA desaturase (1.14.19.1), no gene assigned.
- behenoyl-CoA(4-) + H2O -> behenate + coenzyme A(4-) + H+ in the peroxisome. Docosanoyl-CoA + H2O <=> CoA + Docosanoic acid (3.1.2.-), no gene assigned.